One subsystem of AGORA2 Staphylococcus aureus M0719, a genome-scale metabolic model of Staphylococcus aureus M0719, version 2.01: 4 reactions and 3 genes.

1. Aminobutyraldehyde Dehydrogenase, EC 1.2.1.-, 1.2.1.19, 1.2.1.3
   4-Aminobutanal + H2O + NAD+ => 4-Aminobutanoate + 2 H+ + NADH  (cytosol)
   Genes: U3A_RS04505 or U3A_RS17555

2. 4-Aminobutyraldehyde:nad[c]+ oxidoreductase, EC 1.2.1.3
   4-Aminobutanal + H2O + NADP+ <=> 4-Aminobutanoate + 2 H+ + NADPH  (cytosol)
   Genes: U3A_RS17555 or U3A_RS04505

3. Aspartate 1-Decarboxylase, EC 4.1.1.11, 4.1.1.15
   L-aspartate + H+ => beta-alanine + CO2  (cytosol)
   Genes: 1158694.3.526.peg

4. Beta-Aminopropion Aldehyde:NAD+ Oxidoreductase
   beta-Aminopropion aldehyde + H2O + NAD+ => beta-alanine + 2 H+ + NADH  (cytosol)
   Genes: U3A_RS04505 or U3A_RS17555

Genes: U3A_RS04505, U3A_RS17555, 1158694.3.526.peg

Subsystem: Beta-alanine metabolism